Cardiolipin Biosynthesis CL(i-12:0/i-24:0/i-15:0/i-21:0) (SMP0054791, PW055699)

Organism: Homo sapiens
Category: Disease

Description:
Cardiolipin (CL) is an important component of the inner mitochondrial membrane where it constitutes about 20% of the total lipid composition. It is essential for the optimal function of numerous enzymes that are involved in mitochondrial energy metabolism. (Wikipedia) Cardiolipin biosynthesis occurs mainly in the mitochondria, but there also exists an alternative synthesis route for CDP-diacylglycerol that takes place in the endoplasmic reticulum. This second route may supplement this pathway. All membrane-localized enzymes are coloured dark green in the image. First, dihydroxyacetone phosphate (or glycerone phosphate) from glycolysis is used by the cytosolic enzyme glycerol-3-phosphate dehydrogenase [NAD(+)] to synthesize sn-glycerol 3-phosphate. Second, the mitochondrial outer membrane enzyme glycerol-3-phosphate acyltransferase esterifies an acyl-group to the sn-1 position of sn-glycerol 3-phosphate to form 1-acyl-sn-glycerol 3-phosphate (lysophosphatidic acid or LPA). Third, the enzyme 1-acyl-sn-glycerol-3-phosphate acyltransferase converts LPA into phosphatidic acid (PA or 1,2-diacyl-sn-glycerol 3-phosphate) by esterifying an acyl-group to the sn-2 position of the glycerol backbone. PA is then transferred to the inner mitochondrial membrane to continue cardiolipin synthesis. Fourth, magnesium-dependent phosphatidate cytidylyltransferase catalyzes the conversion of PA into CDP-diacylglycerol. Fifth, CDP-diacylglycerol--glycerol-3-phosphate 3-phosphatidyltransferase synthesizes phosphatidylglycerophosphate (PGP). Sixth, phosphatidylglycerophosphatase and protein-tyrosine phosphatase dephosphorylates PGP to form phosphatidylglycerol (PG). Last, cardiolipin synthase catalyzes the synthesis of cardiolipin by transferring a phosphatidyl group from a second CDP-diacylglycerol to PG. It requires a divalent metal cation cofactor. Newly synthesized cardiolipins undergo remodeling, a process carried out by the enzyme tafazzin. A mutated tafazzin gene disrupts this post-synthetic remodeling and causes Barth syndrome (BTHS), an X-linked human disease (PMID: 16973164). BTHS patients seem to lack acyl specificity and consequently, many potential cardiolipin species can exist (PMID: 16226238).

Proteins:
Phosphatidate cytidylyltransferase 2 (CDS2, O95674); Cardiolipin synthase (CRLS1, Q9UJA2); CDP-diacylglycerol--glycerol-3-phosphate 3-phosphatidyltransferase, mitochondrial (PGS1, Q32NB8); Glycerol-3-phosphate acyltransferase 1, mitochondrial (GPAM, Q9HCL2); Glycerol-3-phosphate dehydrogenase [NAD(+)], cytoplasmic (GPD1, P21695); Phosphatidylglycerophosphatase and protein-tyrosine phosphatase 1 (PTPMT1, Q8WUK0); 1-acyl-sn-glycerol-3-phosphate acyltransferase epsilon (AGPAT5, Q9NUQ2)

Metabolites:
CDP-DG(i-12:0/i-24:0); CDP-DG(i-15:0/i-21:0); CL(i-12:0/i-24:0/i-15:0/i-21:0); Coenzyme A; Cytidine monophosphate; Cytidine triphosphate; Dihydroxyacetone phosphate; Glycerol 3-phosphate; Hydrogen Ion; Isododecanoyl-CoA; Isotetracosanoyl-CoA; LPA(i-12:0/0:0); NAD; NADH; PA(i-12:0/i-24:0); PG(i-12:0/i-24:0); PGP(i-12:0/i-24:0); Phosphate; Pyrophosphate; Water

Reactions and transport:
1. NADH + Dihydroxyacetone phosphate + Hydrogen Ion => NAD + Glycerol 3-phosphate; catalyst: Glycerol-3-phosphate dehydrogenase [NAD(+)], cytoplasmic (GPD1)
2. Isododecanoyl-CoA + Glycerol 3-phosphate => Coenzyme A + LPA(i-12:0/0:0); catalyst: Glycerol-3-phosphate acyltransferase 1, mitochondrial (GPAM)
3. LPA(i-12:0/0:0) + Isotetracosanoyl-CoA => Coenzyme A + PA(i-12:0/i-24:0); catalyst: 1-acyl-sn-glycerol-3-phosphate acyltransferase epsilon (AGPAT5)
4. PA(i-12:0/i-24:0) + Cytidine triphosphate => CDP-DG(i-12:0/i-24:0) + Pyrophosphate; catalyst: Phosphatidate cytidylyltransferase 2 (CDS2); EC 2.7.7.41
5. CDP-DG(i-12:0/i-24:0) + Glycerol 3-phosphate => Cytidine monophosphate + PGP(i-12:0/i-24:0); catalyst: CDP-diacylglycerol--glycerol-3-phosphate 3-phosphatidyltransferase, mitochondrial (PGS1); EC 2.7.8.5
6. Water + PGP(i-12:0/i-24:0) => PG(i-12:0/i-24:0) + Phosphate; catalyst: Phosphatidylglycerophosphatase and protein-tyrosine phosphatase 1 (PTPMT1)
7. PG(i-12:0/i-24:0) + CDP-DG(i-15:0/i-21:0) => Cytidine monophosphate + CL(i-12:0/i-24:0/i-15:0/i-21:0); catalyst: Cardiolipin synthase (CRLS1)

Linked pathways:
Glycolysis via Dihydroxyacetone phosphate

References:
PMID 16678169, PMID 21173190, PMID 22409430, PMID 18238778, PMID 16460752, PMID 24549054, PMID 7772607, PMID 14702039, PMID 17974005